One subsystem of agita_genomic (mishakula-group/Dechloromonas_agitata_GSM), a genome-scale metabolic model of an organism or community that the file does not name: 6 reactions and 6 genes.
The model file names no subsystems; reactions are grouped by the subsystem or pathway that their identifiers have in BiGG, VMH, KEGG or MetaCyc, so a group may be only a fragment of its pathway.

- H2O0 [agitata_c] + Nicotinamide ribonucleotide0 [agitata_c] + 0.01 agitata_NMNHYD_agitata_c upper bound [fraction_reaction] → Phosphate0 [agitata_c] + N-Ribosylnicotinamide0 [agitata_c]. Nicotinamide ribonucleotide phosphohydrolase (EC 3.1.3.5), encoded by agitata_NZ_KI912532_1_2383182_2383916.
- Phosphate0 [agitata_c] + N-Ribosylnicotinamide0 [agitata_c] + 0.01 agitata_PNP_agitata_c upper bound [fraction_reaction] → H+0 [agitata_c] + Nicotinamide0 [agitata_c] + Ribose 1-phosphate0 [agitata_c]. N-Ribosylnicotinamide:orthophosphate ribosyltransferase (EC 2.4.2.1), encoded by agitata_NZ_KI912532_1_2317037_2317753.
- Nicotinate D-ribonucleoside0 [agitata_c] + Phosphate0 [agitata_c] + 0.01 agitata_NP1_agitata_c upper bound [fraction_reaction] → H+0 [agitata_c] + Niacin0 [agitata_c] + Ribose 1-phosphate0 [agitata_c]. Nicotinate D-ribonucleoside:orthophosphate ribosyltransferase (EC 2.4.2.1), encoded by agitata_NZ_KI912532_1_2317037_2317753.
- Deamido-NAD0 [agitata_c] + H2O0 [agitata_c] + 0.01 agitata_DNADDP_agitata_c upper bound [fraction_reaction] → AMP0 [agitata_c] + 2 H+0 [agitata_c] + Nicotinate ribonucleotide0 [agitata_c]. Deamino-NAD+ nucleotidohydrolase (EC 3.6.1.9, 3.6.1.12, 3.6.1.65), encoded by agitata_NZ_KI912532_1_2679680_2680441 or agitata_NZ_KI912532_1_3502391_3501948 or agitata_NZ_KI912532_1_676148_675546.
- ATP0 [agitata_c] + Nicotinate ribonucleotide0 [agitata_c] + 0.01 agitata_NNATm_agitata_c upper bound [fraction_reaction] ⇌ Deamido-NAD0 [agitata_c] + PPi0 [agitata_c] + 0.01 agitata_NNATm_agitata_c lower bound [fraction_reaction]. ATP:nicotinamide-nucleotide adenylyltransferase (EC 2.7.7.18), encoded by agitata_NZ_KI912532_1_677627_676989.
- H2O0 [agitata_c] + Nicotinate ribonucleotide0 [agitata_c] + 0.01 agitata_NT5C_agitata_c upper bound [fraction_reaction] → Nicotinate D-ribonucleoside0 [agitata_c] + Phosphate0 [agitata_c]. Nicotinate D-ribonucleotide phosphohydrolase (EC 3.1.3.5), encoded by agitata_NZ_KI912532_1_2383182_2383916.

Genes: agitata_NZ_KI912532_1_2317037_2317753, agitata_NZ_KI912532_1_2383182_2383916, agitata_NZ_KI912532_1_2679680_2680441, agitata_NZ_KI912532_1_3502391_3501948, agitata_NZ_KI912532_1_676148_675546, agitata_NZ_KI912532_1_677627_676989

Subsystem: NAD Metabolism